valinebiosynthesis in an organism or community that the file does not name
Subsystem of PlantCoreMetabolism v1.3.0 (cropsinsilico/tissue-specific-FBA-models), a genome-scale metabolic model of an organism or community that the file does not name. It holds 5 reactions and 15 genes.

reaction | equation | compartment | EC | gene rule | PMID
BRANCHED_CHAINAMINOTRANSFERVAL_RXN_m: BRANCHED-CHAINAMINOTRANSFERVAL-RXN:Branched-chain amino acid aminotransferase | 2-KETOGLUTARATE + L-Valine ⇌ L-Glutamate + 2-KETO-ISOVALERATE | mitochondrion | 2.6.1.42 | Glyma.10G156700 or Glyma.03G240100 | -
BRANCHED_CHAINAMINOTRANSFERVAL_RXN_p: BRANCHED-CHAINAMINOTRANSFERVAL-RXN:Branched-chain amino acid aminotransferase | L-Valine + 2-KETOGLUTARATE ⇌ L-Glutamate + 2-KETO-ISOVALERATE | plastid | 2.6.1.42 | Glyma.10G156700 or Glyma.03G240100 | -
ACETOLACTSYN_RXN_p: ACETOLACTSYN-RXN:Acetolactate synthase | H+ + 2 Pyruvate → CARBON-DIOXIDE + 2-ACETO-LACTATE | plastid | 2.2.1.6 | Glyma.06G169700 or Glyma.01G070700 or Glyma.13G241000 or Glyma.04G196100 or Glyma.05G167700 or Glyma.08G126100 or Glyma.15G072500 | -
ACETOLACTREDUCTOISOM_RXN_p: ACETOLACTREDUCTOISOM-RXN:Ketol-acid reductoisomerase | H+ + NADPH + 2-ACETO-LACTATE → DIOH_ISOVALERATE + NADP | plastid | 1.1.1.86 | Glyma.12G122900 or Glyma.06G283200 or Glyma.13G291300 or Glyma.04G181400 or Glyma.12G210000 | -
DIHYDROXYISOVALDEHYDRAT_RXN_p: DIHYDROXYISOVALDEHYDRAT-RXN:Dihydroxy-acid dehydratase | DIOH_ISOVALERATE → 2-KETO-ISOVALERATE + H2O | plastid | 4.2.1.9 | Glyma.13G207900 | -